# Valine, leucine and isoleucine biosynthesis - Ralstonia solanacearum CMR15
KEGG pathway rsm00290
Organism: Ralstonia solanacearum CMR15 (Prokaryotes > Bacteria > Betaproteobacteria > Ralstonia)
Derived from the reference map by orthology, which does not show that the pathway is active here.
Class: Metabolism > Amino acid metabolism

## Valine/isoleucine biosynthesis, pyruvate => valine / 2-oxobutanoate => isoleucine (module M00019, complete in this genome)
1) Pyruvate => (S)-2-Acetolactate. (S)-2-Acetolactate + CO2 <=> 2 Pyruvate (R00226, EC 2.2.1.6). Catalysed by acetolactate synthase I/II/III large subunit: ilvI (CMR15_11300), ilvG (CMR15_20564); acetolactate synthase I/III small subunit: ilvH (CMR15_11301).
2) (S)-2-Acetolactate <=> 3-Hydroxy-3-methyl-2-oxobutanoic acid (R05071, EC 1.1.1.86). Catalysed by ketol-acid reductoisomerase: ilvC (CMR15_11302).
3) 3-Hydroxy-3-methyl-2-oxobutanoic acid <=> (R)-2,3-Dihydroxy-3-methylbutanoate. (R)-2,3-Dihydroxy-3-methylbutanoate + NADP+ <=> 3-Hydroxy-3-methyl-2-oxobutanoic acid + NADPH + H+ (R04440, EC 1.1.1.86). Catalysed by ketol-acid reductoisomerase: ilvC.
* Alternative to steps 2-3: (S)-2-Acetolactate => (R)-2,3-Dihydroxy-3-methylbutanoate. (R)-2,3-Dihydroxy-3-methylbutanoate + NADP+ <=> (S)-2-Acetolactate + NADPH + H+ (R04439, EC 1.1.1.86). Catalysed by ketol-acid reductoisomerase: ilvC.
4) (R)-2,3-Dihydroxy-3-methylbutanoate => 3-Methyl-2-oxobutanoic acid. (R)-2,3-Dihydroxy-3-methylbutanoate <=> 3-Methyl-2-oxobutanoic acid + H2O (R04441, EC 4.2.1.9). Catalysed by dihydroxy-acid dehydratase: ilvD (CMR15_10968).
5) 3-Methyl-2-oxobutanoic acid => L-Valine. L-Valine + 2-Oxoglutarate <=> 3-Methyl-2-oxobutanoic acid + L-Glutamate (R01214, EC 2.6.1.42). Catalysed by branched-chain amino acid aminotransferase: ilvE (CMR15_30328).
6) New starting compound: 2-Oxobutanoate => (S)-2-Aceto-2-hydroxybutanoate. Pyruvate + 2-Oxobutanoate <=> (S)-2-Aceto-2-hydroxybutanoate + CO2 (R08648, EC 2.2.1.6). Catalysed by acetolactate synthase I/II/III large subunit: ilvI, ilvG; acetolactate synthase I/III small subunit: ilvH.
7) (S)-2-Aceto-2-hydroxybutanoate <=> (R)-3-Hydroxy-3-methyl-2-oxopentanoate (R05069, EC 1.1.1.86). Catalysed by ketol-acid reductoisomerase: ilvC.
8) (R)-3-Hydroxy-3-methyl-2-oxopentanoate <=> (R)-2,3-Dihydroxy-3-methylpentanoate. (R)-2,3-Dihydroxy-3-methylpentanoate + NADP+ <=> (R)-3-Hydroxy-3-methyl-2-oxopentanoate + NADPH + H+ (R05068, EC 1.1.1.86). Catalysed by ketol-acid reductoisomerase: ilvC.
9) (R)-2,3-Dihydroxy-3-methylpentanoate => (S)-3-Methyl-2-oxopentanoic acid. (R)-2,3-Dihydroxy-3-methylpentanoate <=> (S)-3-Methyl-2-oxopentanoic acid + H2O (R05070, EC 4.2.1.9). Catalysed by dihydroxy-acid dehydratase: ilvD.
10) (S)-3-Methyl-2-oxopentanoic acid => L-Isoleucine. L-Isoleucine + 2-Oxoglutarate <=> (S)-3-Methyl-2-oxopentanoic acid + L-Glutamate (R02199, EC 2.6.1.42). Catalysed by branched-chain amino acid aminotransferase: ilvE.

## Leucine biosynthesis, 2-oxoisovalerate => 2-oxoisocaproate (module M00432, complete in this genome)
1) 3-Methyl-2-oxobutanoic acid + Acetyl-CoA => alpha-Isopropylmalate. alpha-Isopropylmalate + CoA <=> Acetyl-CoA + 3-Methyl-2-oxobutanoic acid + H2O (R01213, EC 2.3.3.13). Catalysed by 2-isopropylmalate synthase: leuA (CMR15_11305), leuA (CMR15_mp10292).
2) alpha-Isopropylmalate <=> (2R,3S)-3-Isopropylmalate. alpha-Isopropylmalate <=> 2-Isopropylmaleate + H2O (R03968, EC 4.2.1.33). Catalysed by 3-isopropylmalate/(R)-2-methylmalate dehydratase large subunit: leuC (CMR15_11384); 3-isopropylmalate/(R)-2-methylmalate dehydratase small subunit: leuD (CMR15_11385). Then: (2R,3S)-3-Isopropylmalate <=> 2-Isopropylmaleate + H2O (R04001, EC 4.2.1.33). Catalysed by 3-isopropylmalate/(R)-2-methylmalate dehydratase large subunit: leuC; 3-isopropylmalate/(R)-2-methylmalate dehydratase small subunit: leuD.
3) (2R,3S)-3-Isopropylmalate => 4-Methyl-2-oxopentanoate. (2R,3S)-3-Isopropylmalate + NAD+ <=> (2S)-2-Isopropyl-3-oxosuccinate + NADH + H+ (R04426, EC 1.1.1.85). Catalysed by 3-isopropylmalate dehydrogenase: leuB (CMR15_11386), leuB (CMR15_mp10300). Then: 4-Methyl-2-oxopentanoate + CO2 <=> (2S)-2-Isopropyl-3-oxosuccinate (R01652). Non-enzymatic.

## Isoleucine biosynthesis, pyruvate => 2-oxobutanoate (module M00535, partly present)
1) Pyruvate => (R)-2-Methylmalate. Reaction R07399. No gene is listed for this step.
2) (R)-2-Methylmalate => 2-Methylmaleate. (R)-2-Methylmalate <=> 2-Methylmaleate + H2O (R03896, EC 4.2.1.35). Catalysed by 3-isopropylmalate/(R)-2-methylmalate dehydratase large subunit: leuC; 3-isopropylmalate/(R)-2-methylmalate dehydratase small subunit: leuD.
3) 2-Methylmaleate => D-erythro-3-Methylmalate. 2-Methylmaleate + H2O <=> D-erythro-3-Methylmalate (R03898, EC 4.2.1.35). Catalysed by 3-isopropylmalate/(R)-2-methylmalate dehydratase large subunit: leuC; 3-isopropylmalate/(R)-2-methylmalate dehydratase small subunit: leuD.
4) D-erythro-3-Methylmalate => 2-Oxobutanoate. 2-Oxobutanoate + CO2 + NADH + H+ <=> D-erythro-3-Methylmalate + NAD+ (R00994, EC 1.1.1.85). Catalysed by 3-isopropylmalate dehydrogenase: leuB.

## Further reactions
* L-Threonine => 2-Oxobutanoate. L-Threonine <=> 2-Oxobutanoate + Ammonia (R00996, EC 4.3.1.19). Catalysed by threonine dehydratase: CMR15_20070, ilvA (CMR15_30456); L-serine/L-threonine ammonia-lyase: CMR15_mp20222.
* 3-Methyl-2-oxobutanoic acid <=> L-Valine. L-Valine + Pyruvate <=> 3-Methyl-2-oxobutanoic acid + L-Alanine (R01215, EC 2.6.1.66). Catalysed by alanine-synthesizing transaminase: CMR15_20537.
* L-Leucine <=> 4-Methyl-2-oxopentanoate. L-Leucine + 2-Oxoglutarate <=> 4-Methyl-2-oxopentanoate + L-Glutamate (R01090, EC 2.6.1.42). Catalysed by branched-chain amino acid aminotransferase: ilvE.

## Compounds on the reference map, across all species
Pyruvate; Acetyl-CoA; 2-Oxobutanoate; L-Leucine; 3-Methyl-2-oxobutanoic acid; L-Valine; L-Threonine; 4-Methyl-2-oxopentanoate; L-Isoleucine; (S)-3-Methyl-2-oxopentanoic acid; 2-Methylmaleate; alpha-Isopropylmalate; (R)-2-Methylmalate; 2-Isopropylmaleate; 3-Hydroxy-3-methyl-2-oxobutanoic acid; (2S)-2-Isopropyl-3-oxosuccinate; (R)-2,3-Dihydroxy-3-methylbutanoate; (2R,3S)-3-Isopropylmalate; (S)-2-Aceto-2-hydroxybutanoate; (R)-2,3-Dihydroxy-3-methylpentanoate; (S)-2-Acetolactate; D-erythro-3-Methylmalate; (R)-3-Hydroxy-3-methyl-2-oxopentanoate

## Modules complete in this genome
* Valine/isoleucine biosynthesis, pyruvate => valine / 2-oxobutanoate => isoleucine (M00019)
* Isoleucine biosynthesis, threonine => 2-oxobutanoate => isoleucine (M00570)
* Leucine biosynthesis, 2-oxoisovalerate => 2-oxoisocaproate (M00432)

## Related pathways
* Glycine, serine and threonine metabolism; Valine, leucine and isoleucine degradation; Pyruvate metabolism
